Biotin metabolism in Burkholderia pseudomallei K96243
Subsystem of KBase model GCF_000011545.1, a genome-scale metabolic model of Burkholderia pseudomallei K96243. It holds 3 reactions and 3 genes.
The model file names no subsystems; reactions are grouped by the subsystem or pathway that their identifiers have in BiGG, VMH, KEGG or MetaCyc, so a group may be only a fragment of its pathway.

reaction | equation | compartment | EC | gene rule | PMID
rxn02297_c0: 6-Carboxyhexanoyl-CoA:L-alanine C-carboxyhexanoyltransferase (decarboxylating) | L-Alanine + H+ + Pimeloyl-CoA => CoA + CO2 + 8-Amino-7-oxononanoate | cytosol | 2.3.1.47 | BPSL0366 | -
rxn02312_c0: S-Adenosyl-L-methionine:8-amino-7-oxononanoate aminotransferase | S-Adenosyl-L-methionine + 8-Amino-7-oxononanoate <=> 7-8-Diaminononanoate + S-Adenosyl-4-methylthio-2-oxobutanoate | cytosol | 2.6.1.62 | BPSL0367 | -
rxn02277_c0: 7,8-Diaminononanoate:carbon-dioxide cyclo-ligase | ATP + CO2 + 7-8-Diaminononanoate => ADP + Phosphate + 3 H+ + Dethiobiotin | cytosol | 6.3.3.3 | BPSL0365 | -